A KEGG organism pathway
Organism: Sorex araneus (European shrew) (Eukaryotes > Animals > Mammals > Eulipotyphla) (part 10 of 14)
Projected from a reference pathway through KEGG orthologs, so not all of it need apply to this organism.

## Further reactions
  L-Kynurenine <=> 4-(2-Aminophenyl)-2,4-dioxobutanoate. L-Kynurenine + 2-Oxoglutarate <=> 4-(2-Aminophenyl)-2,4-dioxobutanoate + L-Glutamate (R01956, EC 2.6.1.7). Catalysed by kynurenine---oxoglutarate transaminase / cysteine-S-conjugate beta-lyase / glutamine---phenylpyruvate transaminase: KYAT3, KYAT1; kynurenine/2-aminoadipate aminotransferase: AADAT.
  3-Hydroxyanthranilate <=> Cinnavalininate. 2 3-Hydroxyanthranilate + 4 Oxygen <=> Cinnavalininate + 2 Superoxide + 2 Hydrogen peroxide + 2 H+ (R02670, EC 1.11.1.6). Catalysed by catalase: CAT.
  Nicotinate D-ribonucleotide <=> Nicotinate. Nicotinate D-ribonucleotide + Diphosphate + ADP + Orthophosphate <=> Nicotinate + 5-Phospho-alpha-D-ribose 1-diphosphate + ATP + H2O + H+ (R01724, EC 6.3.4.21). Catalysed by nicotinate phosphoribosyltransferase: NAPRT (101546668).
  Nicotinamide <=> 1-Methylnicotinamide. S-Adenosyl-L-methionine + Nicotinamide + H+ <=> S-Adenosyl-L-homocysteine + 1-Methylnicotinamide (R01269, EC 2.1.1.1). Catalysed by nicotinamide N-methyltransferase: NNMT (101541943).
  1-Methylnicotinamide <=> N1-Methyl-4-pyridone-5-carboxamide. 1-Methylnicotinamide + Oxygen + H2O <=> N1-Methyl-4-pyridone-5-carboxamide + Hydrogen peroxide + H+ (R04085, EC 1.2.3.1). Catalysed by aldehyde oxidase: AOX1, 101540787, 101541048.
  1-Methylnicotinamide <=> N1-Methyl-2-pyridone-5-carboxamide. 1-Methylnicotinamide + Oxygen + H2O <=> N1-Methyl-2-pyridone-5-carboxamide + Hydrogen peroxide + H+ (R08408, EC 1.2.3.1). Catalysed by aldehyde oxidase: AOX1, 101540787, 101541048.
  Nicotinate D-ribonucleotide <=> Deamino-NAD+. Deamino-NAD+ + H2O <=> AMP + Nicotinate D-ribonucleotide (R03004, EC 3.6.1.22, 3.6.1.9). Catalysed by ectonucleotide pyrophosphatase/phosphodiesterase family member 1/3: ENPP3, ENPP1; NAD+ diphosphatase: NUDT13 (101544366), NUDT12 (101545795).
  Nicotinate D-ribonucleotide <=> Nicotinate D-ribonucleoside. Nicotinate D-ribonucleotide + H2O <=> Nicotinate D-ribonucleoside + Orthophosphate (R03346, EC 3.1.3.5). Catalysed by 5'-nucleotidase: NT5C, NT5M, NT5C1A, NT5C2, NT5C1B; 5'-nucleotidase: NT5E.
  Nicotinate D-ribonucleoside <=> Nicotinate. Nicotinate D-ribonucleoside + Orthophosphate <=> Nicotinate + alpha-D-Ribose 1-phosphate + H+ (R02295, EC 2.4.2.1). Catalysed by purine-nucleoside phosphorylase: PNP.
  Nicotinate D-ribonucleotide <=> Nicotinate D-ribonucleoside. Nicotinate D-ribonucleotide + ADP <=> Nicotinate D-ribonucleoside + ATP (R03347, EC 2.7.1.173). Catalysed by nicotinamide/nicotinate riboside kinase: NMRK2 (101539027), NMRK1 (101539963).
  NAD+ <=> Nicotinamide. NAD+ + H2O <=> Nicotinamide + ADP-ribose (R00102, EC 3.2.2.5, 3.2.2.6). Catalysed by ADP-ribosyl cyclase 1: CD38 (101540160); ADP-ribosyl cyclase 2: BST1 (101539895); ADP-ribosyltransferase 2 / NAD+ glycohydrolase: 101541382; NAD(+) hydrolase SARM1: 101542815, SARM1 (101547761).
  NAD+ <=> NADP+. ATP + NAD+ <=> ADP + NADP+ (R00104, EC 2.7.1.23). Catalysed by NAD+ kinase: NADK2 (101545926), NADK (101556343).
  NAD+ <=> Nicotinamide. NAD+ + Histone N6-acetyl-L-lysine + H2O <=> Nicotinamide + Histone-L-lysine + O-Acetyl-ADP-ribose + H+ (R10633, EC 2.3.1.286). Catalysed by NAD-dependent protein deacetylase sirtuin 1: SIRT1 (101541735); NAD-dependent protein deacetylase sirtuin 2: SIRT2 (101550101); NAD-dependent protein deacetylase sirtuin 3: SIRT3 (101551453); NAD-dependent protein deacetylase/lipoamidase sirtuin 4: SIRT4 (101540563); NAD-dependent protein deacetylase sirtuin 5: SIRT5 (101543257); NAD-dependent protein deacetylase sirtuin 6: SIRT6 (101554612); NAD-dependent protein deacetylase sirtuin 7: SIRT7 (101552422).
  NAD+ <=> Nicotinamide. NAD+ + Protein N6-acetyl-L-lysine + H2O <=> Nicotinamide + Protein lysine + O-Acetyl-ADP-ribose + H+ (R10634, EC 2.3.1.286). Catalysed by NAD-dependent protein deacetylase sirtuin 1: SIRT1; NAD-dependent protein deacetylase sirtuin 2: SIRT2; NAD-dependent protein deacetylase sirtuin 3: SIRT3; NAD-dependent protein deacetylase/lipoamidase sirtuin 4: SIRT4; NAD-dependent protein deacetylase sirtuin 5: SIRT5; NAD-dependent protein deacetylase sirtuin 6: SIRT6; NAD-dependent protein deacetylase sirtuin 7: SIRT7.
  NAD+ <=> NADP+. NADPH + NAD+ + H+ <=> NADP+ + NADH + H+ (R13176, EC 7.1.1.1). Catalysed by proton-translocating NAD(P)+ transhydrogenase: NNT (101545217).
  dGDP <=> dGTP. dGTP + Pyruvate <=> dGDP + Phosphoenolpyruvate (R01858, EC 2.7.1.40). Catalysed by pyruvate kinase: PKM; pyruvate kinase isozymes R/L: PKLR.
  dGDP <=> dGMP. ATP + dGMP <=> ADP + dGDP (R02090, EC 2.7.4.8). Catalysed by guanylate kinase: GUK1.
  dCDP <=> dCMP. ATP + dCMP <=> ADP + dCDP (R01665, EC 2.7.4.14). Catalysed by UMP-CMP kinase: CMPK1; UMP-CMP kinase 2, mitochondrial: CMPK2.
  dCDP <=> dCMP. dCDP + H2O <=> dCMP + Orthophosphate (R01667, EC 3.6.1.12). Catalysed by dCTP diphosphatase: DCTPP1.
  Links Enzyme N6-(lipoyl)lysine + 4-Methyl-2-oxopentanoate and [Dihydrolipoyllysine-residue (2-methylpropanoyl)transferase] S-(3-methylbutanoyl)dihydrolipoyllysine. 4-Methyl-2-oxopentanoate + Enzyme N6-(lipoyl)lysine <=> [Dihydrolipoyllysine-residue (2-methylpropanoyl)transferase] S-(3-methylbutanoyl)dihydrolipoyllysine + CO2 (R01702, EC 1.2.4.4). Catalysed by 2-oxoisovalerate dehydrogenase E1 component subunit alpha: BCKDHA; 2-oxoisovalerate dehydrogenase E1 component subunit beta: BCKDHB.
  L-Arginine <=> N(omega)-Hydroxyarginine. L-Arginine + Oxygen + NADPH + H+ <=> N(omega)-Hydroxyarginine + NADP+ + H2O (R00558, EC 1.14.13.39). Catalysed by nitric-oxide synthase, brain: NOS1 (101559239); nitric-oxide synthase, inducible: NOS2 (101548820); nitric-oxide synthase, endothelial: NOS3 (101547011).
  N(omega)-Hydroxyarginine <=> Nitric oxide. NADPH + 2 N(omega)-Hydroxyarginine + 2 Oxygen + H+ <=> NADP+ + 2 Nitric oxide + 2 L-Citrulline + 2 H2O (R00111, EC 1.14.13.39). Catalysed by nitric-oxide synthase, brain: NOS1; nitric-oxide synthase, inducible: NOS2; nitric-oxide synthase, endothelial: NOS3.
  4-Guanidinobutanoate <=> 4-Aminobutanoate. L-Arginine + 4-Aminobutanoate <=> L-Ornithine + 4-Guanidinobutanoate (R01989, EC 2.1.4.1). Catalysed by glycine amidinotransferase: GATM.
  4-Aminobutanoate <=> Homocarnosine. ATP + L-Histidine + 4-Aminobutanoate <=> ADP + Orthophosphate + Homocarnosine (R01991, EC 6.3.2.11). Catalysed by carnosine synthase: CARNS1.
  4-Aminobutanoate <=> Homocarnosine. Homocarnosine + H2O <=> 4-Aminobutanoate + L-Histidine (R01992, EC 3.4.13.18, 3.4.13.20). Catalysed by beta-Ala-His dipeptidase: CNDP1; cytosolic nonspecific dipeptidase: CNDP2.
  4-Guanidinobutanoate <=> 4-Aminobutanoate. 4-Guanidinobutanoate + H2O <=> 4-Aminobutanoate + Urea (R01990, EC 3.5.3.7). Catalysed by taurocyamine/4-guanidinobutanoate/3-guanidinopropanoate hydrolase: AGMAT (101538068).
  D-Arginine <=> 5-Guanidino-2-oxopentanoate. D-Arginine + H2O + Oxygen <=> 5-Guanidino-2-oxopentanoate + Ammonia + Hydrogen peroxide (R02923, EC 1.4.3.3). Catalysed by D-amino-acid oxidase: DAO.
  L-Citrulline <=> L-Arginine. 2 L-Arginine + 4 Oxygen + 3 NADPH + 3 H+ <=> 2 Nitric oxide + 2 L-Citrulline + 3 NADP+ + 4 H2O (R00557, EC 1.14.13.39). Catalysed by nitric-oxide synthase, brain: NOS1; nitric-oxide synthase, inducible: NOS2; nitric-oxide synthase, endothelial: NOS3.
  Pyridoxal phosphate <=> Pyridoxamine phosphate. Pyridoxamine phosphate + H2O + Oxygen <=> Pyridoxal phosphate + Ammonia + Hydrogen peroxide (R00277, EC 1.4.3.5). Catalysed by pyridoxamine 5'-phosphate oxidase: PNPO.
  Pyridoxamine phosphate <=> Pyridoxamine. ATP + Pyridoxamine <=> ADP + Pyridoxamine phosphate (R02493, EC 2.7.1.35). Catalysed by pyridoxine kinase: PDXK.
  Pyridoxamine phosphate <=> Pyridoxamine. Pyridoxamine + Orthophosphate <=> Pyridoxamine phosphate + H2O (R02494, EC 3.1.3.74). Catalysed by pyridoxal phosphate phosphatase PHOSPHO2: PHOSPHO2.
  D-Gluconic acid <=> D-Glucono-1,5-lactone. D-Glucono-1,5-lactone + H2O <=> D-Gluconic acid (R01519, EC 3.1.1.17). Catalysed by gluconolactonase: 101543184, RGN.
  D-Gluconic acid <=> 6-Phospho-D-gluconate. ATP + D-Gluconic acid <=> ADP + 6-Phospho-D-gluconate (R01737, EC 2.7.1.12). Catalysed by gluconokinase: IDNK (105942913).
  Tryptamine <=> Indole-3-acetaldehyde. Tryptamine + H2O + Oxygen <=> Indole-3-acetaldehyde + Ammonia + Hydrogen peroxide (R02173, EC 1.4.3.22, 1.4.3.4). Catalysed by monoamine oxidase: MAOB, MAOA; diamine oxidase: AOC1 (101546506).
  Tryptamine <=> N-Methyltryptamine. S-Adenosyl-L-methionine + Tryptamine <=> S-Adenosyl-L-homocysteine + N-Methyltryptamine (R02174, EC 2.1.1.49). Catalysed by methyltransferase: INMT (101538793), 101539242.
  Pregnenolone <=> 3beta-Hydroxypregn-5-en-20-one sulfate. Pregnenolone + Sulfate <=> 3beta-Hydroxypregn-5-en-20-one sulfate + H2O (R08942, EC 3.1.6.2). Catalysed by steryl-sulfatase: STS.
  Pregnenolone <=> 3beta-Hydroxypregn-5-en-20-one sulfate. Pregnenolone + 3'-Phosphoadenylyl sulfate <=> 3beta-Hydroxypregn-5-en-20-one sulfate + Adenosine 3',5'-bisphosphate (R08978, EC 2.8.2.2). Catalysed by alcohol sulfotransferase: SULT2B1.
  17alpha-Hydroxyprogesterone <=> Androstenedione. 17alpha-Hydroxyprogesterone + [Reduced NADPH---hemoprotein reductase] + Oxygen <=> Androstenedione + Acetate + [Oxidized NADPH---hemoprotein reductase] + H2O (R08518, EC 1.14.14.32). Catalysed by steroid 17alpha-monooxygenase / 17alpha-hydroxyprogesterone deacetylase: 101555669.
  Androstenedione <=> 11beta-Hydroxyandrost-4-ene-3,17-dione. 2 Reduced adrenal ferredoxin + Androstenedione + Oxygen + 2 H+ <=> 11beta-Hydroxyandrost-4-ene-3,17-dione + 2 Oxidized adrenal ferredoxin + H2O (R02725, EC 1.14.15.4). Catalysed by steroid 11beta-monooxygenase: 101544036.
  11beta-Hydroxyandrost-4-ene-3,17-dione <=> Adrenosterone. 11beta-Hydroxyandrost-4-ene-3,17-dione + NADP+ <=> Adrenosterone + NADPH + H+ (R04758, EC 1.1.1.146). Catalysed by corticosteroid 11-beta-dehydrogenase isozyme 1: HSD11B1.
  Androstenedione <=> 5alpha-Androstane-3,17-dione. 5alpha-Androstane-3,17-dione + NADP+ <=> Androstenedione + NADPH + H+ (R10242, EC 1.3.1.22). Catalysed by 3-oxo-5-alpha-steroid 4-dehydrogenase 1: SRD5A1; 3-oxo-5-alpha-steroid 4-dehydrogenase 2: SRD5A2; 3-oxo-5-alpha-steroid 4-dehydrogenase 3 / polyprenol reductase: SRD5A3.
  5alpha-Androstane-3,17-dione <=> Dihydrotestosterone. 5alpha-Androstane-3,17-dione + NADPH + H+ <=> Dihydrotestosterone + NADP+ (R13220, EC 1.1.1.51, 1.1.1.64). Catalysed by aldo-keto reductase family 1 member C3: 101543981, 101545704, 101551007, 101551999, 101555320, 101555749; testosterone 17beta-dehydrogenase (NADP+): HSD17B3.
  5alpha-Androstane-3,17-dione <=> Dihydrotestosterone. 5alpha-Androstane-3,17-dione + NADH + H+ <=> Dihydrotestosterone + NAD+ (R13221, EC 1.1.1.51). Catalysed by aldo-keto reductase family 1 member C3: 101543981, 101545704, 101551007, 101551999, 101555320, 101555749.
  Androsterone <=> 5alpha-Androstane-3,17-dione. Androsterone + NAD+ <=> 5alpha-Androstane-3,17-dione + NADH + H+ (R02476, EC 1.1.1.-). Catalysed by 11-cis-retinol dehydrogenase / 3alpha-hydroxysteroid dehydrogenase: RDH5; retinol dehydrogenase / 3alpha-hydroxysteroid dehydrogenase: DHRS9.
  Androsterone <=> Androsterone glucuronide. Androsterone + UDP-glucuronate <=> Androsterone glucuronide + UDP (R02478, EC 2.4.1.17). Catalysed by glucuronosyltransferase: 101553431, 101553693, 101553956, 101554227, 101554369, 101554483, 101554749, UGT1A1, 101555444, 101555962, UGT2A2, 101557762.
  Progesterone <=> 5beta-Pregnane-3,20-dione. 5beta-Pregnane-3,20-dione + Acceptor <=> Progesterone + Reduced acceptor (R02215, EC 1.3.99.6). Catalysed by 3-oxo-5-beta-steroid 4-dehydrogenase: AKR1D1.
  Progesterone <=> 11beta-Hydroxyprogesterone. Progesterone + 2 Reduced ferredoxin + Oxygen + 2 H+ <=> 11beta-Hydroxyprogesterone + 2 Oxidized ferredoxin + H2O (R02218, EC 1.14.15.4). Catalysed by steroid 11beta-monooxygenase: 101544036.
  11beta-Hydroxyprogesterone <=> Corticosterone. 11beta-Hydroxyprogesterone + [Reduced NADPH---hemoprotein reductase] + Oxygen <=> Corticosterone + [Oxidized NADPH---hemoprotein reductase] + H2O (R03849, EC 1.14.14.16). Catalysed by steroid 21-monooxygenase: 101550385.
  Progesterone <=> 5beta-Pregnane-3,20-dione. Progesterone + NADPH + H+ <=> 5beta-Pregnane-3,20-dione + NADP+ (R02219, EC 1.3.1.3). Catalysed by 3-oxo-5-beta-steroid 4-dehydrogenase: AKR1D1.
  Dehydroepiandrosterone <=> Dehydroepiandrosterone sulfate. Dehydroepiandrosterone sulfate + H2O <=> Dehydroepiandrosterone + Sulfate (R03404, EC 3.1.6.2). Catalysed by steryl-sulfatase: STS.
  Dehydroepiandrosterone <=> Dehydroepiandrosterone sulfate. 3'-Phosphoadenylyl sulfate + Dehydroepiandrosterone <=> Adenosine 3',5'-bisphosphate + Dehydroepiandrosterone sulfate (R03405, EC 2.8.2.2). Catalysed by alcohol sulfotransferase: SULT2B1.
  Estrone <=> Estrone 3-sulfate. 3'-Phosphoadenylyl sulfate + Estrone <=> Adenosine 3',5'-bisphosphate + Estrone 3-sulfate (R02350, EC 2.8.2.4). Catalysed by estrone sulfotransferase: 101558028.
  Estrone <=> Estradiol-17beta. Estradiol-17beta + NAD+ <=> Estrone + NADH + H+ (R02352, EC 1.1.1.51, 1.1.1.62). Catalysed by 17beta-estradiol 17-dehydrogenase: HSD17B1 (101558968); aldo-keto reductase family 1 member C3: 101543981, 101545704, 101551007, 101551999, 101555320, 101555749; 17beta-estradiol 17-dehydrogenase / very-long-chain 3-oxoacyl-CoA reductase: HSD17B12 (101545744); 17beta-estradiol 17-dehydrogenase / 3alpha(17beta)-hydroxysteroid dehydrogenase (NAD+): HSD17B2; 17beta-estradiol 17-dehydrogenase / 3alpha(17beta)-hydroxysteroid dehydrogenase (NAD+) / 3-oxoacyl-[acyl-carrier protein] reductase alpha subunit: HSD17B8; 17beta-estradiol 17-dehydrogenase / 3beta-hydroxysteroid 3-dehydrogenase: HSD17B7.
  Estradiol-17beta <=> 19-Oxotestosterone. 19-Oxotestosterone + Oxygen + [Reduced NADPH---hemoprotein reductase] <=> Estradiol-17beta + Formate + [Oxidized NADPH---hemoprotein reductase] + H2O (R03087, EC 1.14.14.14). Catalysed by aromatase: 101552379.
  19-Oxotestosterone <=> 19-Hydroxytestosterone. 19-Hydroxytestosterone + [Reduced NADPH---hemoprotein reductase] + Oxygen <=> 19-Oxotestosterone + [Oxidized NADPH---hemoprotein reductase] + 2 H2O (R04761, EC 1.14.14.14). Catalysed by aromatase: 101552379.
  19-Hydroxytestosterone <=> Testosterone. Testosterone + [Reduced NADPH---hemoprotein reductase] + Oxygen <=> 19-Hydroxytestosterone + [Oxidized NADPH---hemoprotein reductase] + H2O (R02501, EC 1.14.14.14). Catalysed by aromatase: 101552379.
  Testosterone <=> Androstenediol. Testosterone + H+ + NADH <=> Androstenediol + NAD+ (R02499, EC 1.1.1.145, 5.3.3.1). Catalysed by 3beta-hydroxy-Delta5-steroid dehydrogenase / steroid Delta-isomerase: 101555226, 101555490.
  Androstenediol <=> Dehydroepiandrosterone. Androstenediol + NAD+ <=> Dehydroepiandrosterone + NADH + H+ (R03406, EC 1.1.1.51). Catalysed by aldo-keto reductase family 1 member C3: 101543981, 101545704, 101551007, 101551999, 101555320, 101555749.
  Androstenediol <=> Dehydroepiandrosterone. Androstenediol + NADP+ <=> Dehydroepiandrosterone + NADPH + H+ (R03407, EC 1.1.1.51). Catalysed by aldo-keto reductase family 1 member C3: 101543981, 101545704, 101551007, 101551999, 101555320, 101555749.
  Estradiol-17beta <=> Estriol. Estradiol-17beta + H+ + Oxygen + NADPH <=> Estriol + NADP+ + H2O (R03089, EC 1.14.14.1). Catalysed by cytochrome P450 family 1 subfamily A1: 101550604.
  Estriol <=> 16alpha-Hydroxyestrone. Estriol + NAD+ <=> 16alpha-Hydroxyestrone + NADH + H+ (R04681, EC 1.1.1.62). Catalysed by 17beta-estradiol 17-dehydrogenase: HSD17B1; 17beta-estradiol 17-dehydrogenase / very-long-chain 3-oxoacyl-CoA reductase: HSD17B12; 17beta-estradiol 17-dehydrogenase / 3alpha(17beta)-hydroxysteroid dehydrogenase (NAD+): HSD17B2; 17beta-estradiol 17-dehydrogenase / 3alpha(17beta)-hydroxysteroid dehydrogenase (NAD+) / 3-oxoacyl-[acyl-carrier protein] reductase alpha subunit: HSD17B8; 17beta-estradiol 17-dehydrogenase / 3beta-hydroxysteroid 3-dehydrogenase: HSD17B7.
  Estriol <=> 16alpha-Hydroxyestrone. Estriol + NADP+ <=> 16alpha-Hydroxyestrone + NADPH + H+ (R04682, EC 1.1.1.62). Catalysed by 17beta-estradiol 17-dehydrogenase: HSD17B1; 17beta-estradiol 17-dehydrogenase / very-long-chain 3-oxoacyl-CoA reductase: HSD17B12; 17beta-estradiol 17-dehydrogenase / 3alpha(17beta)-hydroxysteroid dehydrogenase (NAD+): HSD17B2; 17beta-estradiol 17-dehydrogenase / 3alpha(17beta)-hydroxysteroid dehydrogenase (NAD+) / 3-oxoacyl-[acyl-carrier protein] reductase alpha subunit: HSD17B8; 17beta-estradiol 17-dehydrogenase / 3beta-hydroxysteroid 3-dehydrogenase: HSD17B7.
  Estrone <=> Estradiol-17beta. Estradiol-17beta + NADP+ <=> Estrone + NADPH + H+ (R02353, EC 1.1.1.51, 1.1.1.62). Catalysed by 17beta-estradiol 17-dehydrogenase: HSD17B1; aldo-keto reductase family 1 member C3: 101543981, 101545704, 101551007, 101551999, 101555320, 101555749; 17beta-estradiol 17-dehydrogenase / very-long-chain 3-oxoacyl-CoA reductase: HSD17B12; 17beta-estradiol 17-dehydrogenase / 3alpha(17beta)-hydroxysteroid dehydrogenase (NAD+): HSD17B2; 17beta-estradiol 17-dehydrogenase / 3alpha(17beta)-hydroxysteroid dehydrogenase (NAD+) / 3-oxoacyl-[acyl-carrier protein] reductase alpha subunit: HSD17B8; 17beta-estradiol 17-dehydrogenase / 3beta-hydroxysteroid 3-dehydrogenase: HSD17B7.
  Estrone <=> 16alpha-Hydroxyestrone. Estrone + H+ + Oxygen + NADPH <=> 16alpha-Hydroxyestrone + NADP+ + H2O (R02356, EC 1.14.14.1). Catalysed by cytochrome P450 family 3 subfamily A: 101542879, 101543157, 101543423, 101543688.
  Thymine <=> Thymidine. Thymidine + Orthophosphate <=> Thymine + 2-Deoxy-D-ribose 1-phosphate (R01570, EC 2.4.2.4). Catalysed by thymidine phosphorylase: TYMP (101547159).
  Thymidine <=> dTMP. ATP + Thymidine <=> ADP + dTMP (R01567, EC 2.7.1.21). Catalysed by thymidine kinase: TK1 (101549490), TK2 (101552673).
  dTMP <=> dTDP. dTDP + H2O <=> dTMP + Orthophosphate (R02092, EC 3.6.1.5). Catalysed by apyrase: ENTPD3, ENTPD1, ENTPD8.
  dTDP <=> dTTP. dTTP + H2O <=> dTDP + Orthophosphate (R02095, EC 3.6.1.5). Catalysed by apyrase: ENTPD3, ENTPD1, ENTPD8.
  dTTP <=> dTMP. dTTP + H2O <=> dTMP + Diphosphate (R11323, EC 3.6.1.9, 3.6.1.-). Catalysed by ectonucleotide pyrophosphatase/phosphodiesterase family member 1/3: ENPP3, ENPP1; putative bifunctional nucleoside triphosphate pyrophosphatase / methyltransferase: ASMTL.
  Thymidine <=> dTMP. dTMP + H2O <=> Thymidine + Orthophosphate (R01569, EC 3.1.3.5, 3.1.3.89). Catalysed by 5'-nucleotidase: NT5C, NT5M, NT5C1A, NT5C2, NT5C1B; 5'-deoxynucleotidase: HDDC2; 5'-nucleotidase: NT5E.
  iGb3-Cer + UDP-N-acetyl-D-galactosamine <=> iGb4-Cer. UDP-N-acetyl-D-galactosamine + iGb3-Cer <=> UDP + iGb4-Cer (R11321, EC 2.4.1.79). Catalysed by galactosylgalactosylglucosylceramide beta-D-acetylgalactosaminyltransferase: B3GALNT1.
  Thomsen-Friedenreich antigen <=> Sialyl T antigen. CMP-N-acetylneuraminate + Thomsen-Friedenreich antigen <=> CMP + Sialyl T antigen (R05913, EC 2.4.3.4). Catalysed by beta-galactoside alpha-2,3-sialyltransferase (sialyltransferase 4A): ST3GAL1 (101553922); beta-galactoside alpha-2,3-sialyltransferase (sialyltransferase 4B): ST3GAL2 (101538219).
  Sialyl T antigen <=> (Gal)1 (GalNAc)1 (Neu5Ac)2 (Ser/Thr)1. CMP-N-acetylneuraminate + Sialyl T antigen <=> CMP + G00027 (R05914, EC 2.4.3.3, 2.4.3.7). Catalysed by N-acetylgalactosaminide alpha-2,6-sialyltransferase (sialyltransferase 7C): ST6GALNAC3 (101544400); N-acetylgalactosaminide alpha-2,6-sialyltransferase (sialyltransferase 7D): ST6GALNAC4 (101549917); alpha-N-acetylgalactosaminide alpha-2,6-sialyltransferase (sialyltransferase 7A): ST6GALNAC1 (101552923); alpha-N-acetylgalactosaminide alpha-2,6-sialyltransferase (sialyltransferase 7B): ST6GALNAC2 (101553188).
  (GalNAc)1 (GlcNAc)1 (Ser/Thr)1 <=> (Gal)1 (GalNAc)1 (GlcNAc)1 (Ser/Thr)1. UDP-D-galactose + G00031 <=> UDP + G00032 (R07628, EC 2.4.1.-). Catalysed by beta-1,4-galactosyltransferase 5: B4GALT5.
  Biotin <=> Biotinyl-5'-AMP. ATP + Biotin <=> Diphosphate + Biotinyl-5'-AMP (R01074, EC 6.3.4.10, 6.3.4.11, 6.3.4.15, 6.3.4.9). Catalysed by biotin---protein ligase: HLCS (101557365).
  Biotinyl-5'-AMP <=> Holo-[carboxylase]. Biotinyl-5'-AMP + Apo-[carboxylase] <=> AMP + Holo-[carboxylase] (R05145, EC 6.3.4.10, 6.3.4.11, 6.3.4.15, 6.3.4.9). Catalysed by biotin---protein ligase: HLCS.
  HCO3- <=> CO2. HCO3- + H+ <=> CO2 + H2O (R10092, EC 4.2.1.1). Catalysed by carbonic anhydrase: CA5A (101541917), CA14 (101541995), 101542578, CA9 (101542891), CA12 (101543056), CA8 (101545377), CA6 (101548570), CA3 (101549697), CA5B (101552556), CA1 (101559107), CA7 (101559188), CA13 (101559375); carbonic anhydrase: 101543801; carbonic anhydrase 2: 101555359, CA2 (101558840); carbonic anhydrase 4: CA4 (101550763).
  Starch <=> alpha-D-Glucose. Starch + H2O <=> D-Glucose + Starch (R01790, EC 3.2.1.3). Catalysed by maltase-glucoamylase: MGAM2, MGAM.
  Starch <=> Dextrin. Starch <=> Dextrin + Maltose (R02112, EC 3.2.1.1). Catalysed by alpha-amylase: 101548063.
  Maltodextrin <=> Maltose. Maltodextrin + H2O <=> Maltose (R11262, EC 3.2.1.1). Catalysed by alpha-amylase: 101548063.
  Maltose <=> D-Glucose. Maltose + H2O <=> 2 D-Glucose (R00028, EC 3.2.1.20). Catalysed by maltase-glucoamylase: MGAM2, MGAM; lysosomal alpha-glucosidase: GAA; neutral alpha-glucosidase C: GANC.
  S-Adenosyl-L-homocysteine <=> S-Adenosyl-L-methionine. S-Adenosyl-L-methionine + Glycine <=> S-Adenosyl-L-homocysteine + Sarcosine (R00367, EC 2.1.1.20). Catalysed by glycine N-methyltransferase: GNMT (101543105).
  6-Pyruvoyltetrahydropterin <=> 6-Lactoyl-5,6,7,8-tetrahydropterin. 6-Lactoyl-5,6,7,8-tetrahydropterin + NADP+ <=> 6-Pyruvoyltetrahydropterin + NADPH + H+ (R04285, EC 1.1.1.184, 1.1.1.21). Catalysed by aldehyde reductase: AKR1B10, AKR1B1; carbonyl reductase 1: CBR1 (101540843).
  6-Lactoyl-5,6,7,8-tetrahydropterin <=> Tetrahydrobiopterin. Tetrahydrobiopterin + NADP+ <=> 6-Lactoyl-5,6,7,8-tetrahydropterin + NADPH + H+ (R01813, EC 1.1.1.153). Catalysed by sepiapterin reductase: SPR.
  7,8-Dihydrobiopterin <=> Sepiapterin. 7,8-Dihydrobiopterin + NADP+ <=> Sepiapterin + NADPH + H+ (R02975, EC 1.1.1.153, 1.1.1.184). Catalysed by sepiapterin reductase: SPR; carbonyl reductase 1: CBR1.
  Tetrahydrobiopterin <=> 4a-Hydroxytetrahydrobiopterin. L-Phenylalanine + Tetrahydrobiopterin + Oxygen <=> L-Tyrosine + 4a-Hydroxytetrahydrobiopterin (R07211, EC 1.14.16.1). Catalysed by phenylalanine-4-hydroxylase: PAH.
  4a-Hydroxytetrahydrobiopterin <=> Dihydrobiopterin. 4a-Hydroxytetrahydrobiopterin <=> Dihydrobiopterin + H2O (R04734, EC 4.2.1.96). Catalysed by 4a-hydroxytetrahydrobiopterin dehydratase: PCBD1 (101546745).
  Tetrahydrobiopterin <=> 4a-Hydroxytetrahydrobiopterin. L-Tyrosine + Tetrahydrobiopterin + Oxygen <=> 3,4-Dihydroxy-L-phenylalanine + 4a-Hydroxytetrahydrobiopterin (R07212, EC 1.14.16.2). Catalysed by tyrosine 3-monooxygenase: TH.
  Tetrahydrobiopterin <=> 4a-Hydroxytetrahydrobiopterin. L-Tryptophan + Tetrahydrobiopterin + Oxygen <=> 5-Hydroxy-L-tryptophan + 4a-Hydroxytetrahydrobiopterin (R07213, EC 1.14.16.4). Catalysed by tryptophan 5-monooxygenase: TPH1, TPH2.
  Tetrahydrobiopterin <=> 6-(1'-Hydroxy-2'-oxopropyl)-tetrahydropterin. Tetrahydrobiopterin + NADP+ <=> 6-(1'-Hydroxy-2'-oxopropyl)-tetrahydropterin + NADPH + H+ (R11764, EC 1.1.1.21). Catalysed by aldehyde reductase: AKR1B10, AKR1B1.
  6-(1'-Hydroxy-2'-oxopropyl)-tetrahydropterin <=> 6-Pyruvoyltetrahydropterin. 6-(1'-Hydroxy-2'-oxopropyl)-tetrahydropterin + NADP+ <=> 6-Pyruvoyltetrahydropterin + NADPH + H+ (R11763, EC 1.1.1.153, 1.1.1.213). Catalysed by sepiapterin reductase: SPR; aldo-keto reductase family 1 member C3: 101543981, 101545704, 101551007, 101551999, 101555320, 101555749.
  Tetrahydrobiopterin <=> 7,8-Dihydrobiopterin. Tetrahydrobiopterin + NADP+ <=> 7,8-Dihydrobiopterin + NADPH + H+ (R11765, EC 1.5.1.3). Catalysed by dihydrofolate reductase: DHFR.
  Naringenin <=> Naringenin 7-O-beta-D-glucoside. Naringenin 7-O-beta-D-glucoside + H2O <=> Naringenin + beta-D-Glucose (R13081, EC 3.2.1.21). Catalysed by beta-glucosidase: 101537579.
  N-Acetylneuraminate <=> N-Acetyl-D-mannosamine. N-Acetylneuraminate <=> N-Acetyl-D-mannosamine + Pyruvate (R01811, EC 4.1.3.3). Catalysed by N-acetylneuraminate lyase: NPL (101548770).
  Tyramine <=> 4-Hydroxyphenylacetaldehyde. Tyramine + H2O + Oxygen <=> 4-Hydroxyphenylacetaldehyde + Ammonia + Hydrogen peroxide (R02382, EC 1.4.3.21, 1.4.3.4). Catalysed by monoamine oxidase: MAOB, MAOA; primary-amine oxidase: AOC2, AOC3.
  Very-long-chain acyl-CoA <=> Very-long-chain trans-2,3-dehydroacyl-CoA. Very-long-chain acyl-CoA + NADP+ <=> Very-long-chain trans-2,3-dehydroacyl-CoA + NADPH + H+ (R10828, EC 1.3.1.93). Catalysed by very-long-chain enoyl-CoA reductase: 101543878, TECR (101557823).
  1,3-Diaminopropane <=> 3-Aminopropanal. 1,3-Diaminopropane + Oxygen + H2O <=> 3-Aminopropanal + Ammonia + Hydrogen peroxide (R03139, EC 1.4.3.21). Catalysed by primary-amine oxidase: AOC2, AOC3.
  (S)-4-Hydroxymandelonitrile <=> Dhurrin. Dhurrin + H2O <=> (S)-4-Hydroxymandelonitrile + beta-D-Glucose (R10035, EC 3.2.1.21). Catalysed by beta-glucosidase: 101537579.
  Sphinganine <=> Sphinganine 1-phosphate. ATP + Sphinganine <=> ADP + Sphinganine 1-phosphate (R02976, EC 2.7.1.91). Catalysed by sphingosine kinase: SPHK2, SPHK1.
  Sphinganine 1-phosphate <=> Ethanolamine phosphate. Sphinganine 1-phosphate <=> Ethanolamine phosphate + Hexadecanal (R02464, EC 4.1.2.27). Catalysed by sphinganine-1-phosphate aldolase: SGPL1.
  Ethanolamine phosphate <=> Acetaldehyde. Ethanolamine phosphate + H2O <=> Acetaldehyde + Ammonia + Orthophosphate (R00748, EC 4.2.3.2). Catalysed by ethanolamine-phosphate phospho-lyase: ETNPPL (101549028).
  Sphinganine <=> Dihydroceramide. Dihydroceramide + H2O <=> Fatty acid + Sphinganine (R06518, EC 3.5.1.23). Catalysed by dihydroceramidase: ACER3 (101539072); acid ceramidase: ASAH1; neutral ceramidase: ASAH2.
  Sphinganine <=> Sphinganine 1-phosphate. Sphinganine 1-phosphate + H2O <=> Sphinganine + Orthophosphate (R06520, EC 3.1.3.4). Catalysed by phospholipid phosphatase: PLPP3, PLPP2, PLPP1; sphingosine-1-phosphate phosphatase 1: SGPP1 (101558610); sphingosine-1-phosphate phosphotase 2: SGPP2 (101557193).
  Phytosphingosine <=> Phytoceramide. Phytoceramide + H2O <=> Fatty acid + Phytosphingosine (R06528, EC 3.5.1.23). Catalysed by acid ceramidase: ASAH1; neutral ceramidase: ASAH2.
  N-Acylsphingosine <=> Ceramide 1-phosphate. ATP + N-Acylsphingosine <=> ADP + Ceramide 1-phosphate (R01495, EC 2.7.1.138). Catalysed by ceramide kinase: CERK (101540302).
  N-Acylsphingosine <=> Sphingosine. Acyl-CoA + Sphingosine <=> CoA + N-Acylsphingosine (R01496, EC 2.3.1.291, 2.3.1.297, 2.3.1.298, 2.3.1.299). Catalysed by sphingoid base N-stearoyltransferase: CERS1; sphingoid base N-palmitoyltransferase: CERS6, CERS5; very-long-chain ceramide synthase: CERS2, CERS4; very-long-chain ceramide synthase / ultra-long-chain ceramide synthase: CERS3.
  Sphingosine <=> Psychosine. UDP-alpha-D-galactose + Sphingosine <=> UDP + Psychosine (R01928, EC 2.4.1.47). Catalysed by ceramide galactosyltransferase: UGT8.
  Sphingosine <=> Sphingosine 1-phosphate. Sphingosine 1-phosphate + H2O <=> Sphingosine + Orthophosphate (R06521, EC 3.1.3.4). Catalysed by phospholipid phosphatase: PLPP3, PLPP2, PLPP1; sphingosine-1-phosphate phosphatase 1: SGPP1; sphingosine-1-phosphate phosphotase 2: SGPP2.
  Sphingosine <=> Psychosine. Psychosine + H2O <=> D-Galactose + Sphingosine (R13179, EC 3.2.1.46). Catalysed by galactosylceramidase: GALC (101543390).
  N-Acylsphingosine <=> Glucosylceramide. Glucosylceramide + H2O <=> D-Glucose + N-Acylsphingosine (R01498, EC 3.2.1.45). Catalysed by glucosylceramidase: GBA1 (101558725); non-lysosomal glucosylceramidase: GBA2 (101551168).
  N-Acylsphingosine <=> Sphingomyelin. Sphingomyelin + H2O <=> N-Acylsphingosine + Choline phosphate (R02541, EC 3.1.4.12). Catalysed by sphingomyelin phosphodiesterase: SMPD1 (101554269); sphingomyelin phosphodiesterase 2: SMPD2 (101558586); sphingomyelin phosphodiesterase 3: SMPD3 (101548004); sphingomyelin phosphodiesterase 4: SMPD4 (101541251); ectonucleotide pyrophosphatase/phosphodiesterase family member 7: ENPP7 (101542902), 101547217.
  N-Acylsphingosine <=> Galactosylceramide. Galactosylceramide + H2O <=> D-Galactose + N-Acylsphingosine (R03617, EC 3.2.1.46). Catalysed by galactosylceramidase: GALC.
  Galactosylceramide <=> GM4. Galactosylceramide + N-Acetylneuraminate <=> GM4 + H2O (R04018, EC 3.2.1.18). Catalysed by sialidase-1: NEU1 (101549863); sialidase-2/3/4: NEU3 (101539552), NEU4 (101548625), NEU2 (101551836).

This pathway is Metabolic pathways - Sorex araneus (European shrew).
KEGG pathway sara01100
